AGORA2 Pseudomonas aeruginosa MSH 10: Biotin metabolism
Organism: Pseudomonas aeruginosa MSH 10
20 reactions and 14 genes.
Reactions are grouped by the subsystem they have in other AGORA2 strains.

1. 8-amino-7-oxononanoate synthase, EC 2.3.1.47
   L-alanine + proton + Pimeloyl-CoA <-> 8-Amino-7-oxononanoate + Carbon dioxide + Coenzyme A  (cytoplasm)

2. adenosylmethionine-8-amino-7-oxononanoate transaminase, EC 2.6.1.62
   8-Amino-7-oxononanoate + S-Adenosyl-L-methionine <-> S-Adenosyl-4-methylthio-2-oxobutanoate + 7,8-Diaminononanoate  (cytoplasm)
   Genes: 1331059.3.4146.peg

3. dethiobiotin synthase, EC 6.3.3.3
   ATP + Carbon dioxide + 7,8-Diaminononanoate -> ADP + Dethiobiotin + 3 proton + hydrogenphosphate  (cytoplasm)
   Genes: 1331059.3.4056.peg

4. Biotin synthase, EC 2.8.1.6
   S-Adenosyl-L-methionine + Dethiobiotin + Sulfur -> Biotin + 5-Deoxyadenosine + proton + L-methionine  (cytoplasm)
   Genes: 1331059.3.4060.peg

5. Biotin-amide amidohydrolase
   Biotin amide + Water <-> Biotin + Ammonium  (cytoplasm)
   Genes: L346_RS29785 or L346_RS30735 or WP_003100077.1 or WP_003106035.1

6. Biotin-[Acetyl Coenzyme A-Carboxylase] Ligase, EC 6.2.1.11, 6.3.4.10, 6.3.4.11, 6.3.4.15, 6.3.4.9
   ATP + Biotin + proton -> Biotinyl-5-AMP + Diphosphate  (cytoplasm)
   Genes: L346_RS26435 or L346_RS17895

7. biotin-[acetyl-CoA-carboxylase] ligase, irreversible, EC 6.2.1.11, 6.3.4.9, 6.3.4.10, 6.3.4.11, 6.3.4.15
   Biotinyl-5-AMP + Diphosphate -> ATP + Biotin + proton  (cytoplasm)
   Genes: L346_RS26435 or L346_RS17895

8. Holocarboxylase Synthestase (Biotin Protein Ligase)
   Apocarboxylase (Lys residue) + Biotinyl-5-AMP -> AMP + Holocarboxylase (biotin covalent bound to Lys residue of apoC) + proton  (cytoplasm)
   Genes: L346_RS17895 or L346_RS26435

9. biotin-carboxyl-carrier-protein:carbon-dioxide ligase (ADP-forming)
   Holocarboxylase (biotin covalent bound to Lys residue of apoC) + ATP + Bicarbonate -> ADP + Carboxybiotin-carboxyl-carrier protein + proton + hydrogenphosphate  (cytoplasm)
   Genes: (unknown gene and L346_RS32565 and L346_RS06780 and L346_RS32570) or WP_003096798.1

10. Biotinidase (Biotin), EC 3.5.1.12
   Biocytin + Water -> Biotin + L-lysine  (cytoplasm)
   Genes: L346_RS30735 or WP_003100077.1 or WP_003106035.1 or L346_RS29785

11. Malonyl-CoA methyltransferase BioC, EC 2.1.1.197
   S-Adenosyl-L-methionine + Malonyl-CoA -> S-Adenosyl-L-homocysteine + Malonyl-CoA methyl ester  (cytoplasm)

12. Malonyl-CoA condensation catalyzed by FabH
   proton + Malonyl-[acyl-carrier protein] + Malonyl-CoA methyl ester -> 3-ketoglutaryl-ACP methyl ester + Carbon dioxide + Coenzyme A  (cytoplasm)

13. 3-ketoacyl-ACP-reductase (FabG)
   3-ketoglutaryl-ACP methyl ester + proton + Nicotinamide adenine dinucleotide phosphate - reduced -> 3-hydroxyglutaryl-ACP methyl ester + Nicotinamide adenine dinucleotide phosphate  (cytoplasm)

14. 3-hydroxyacyl-ACP-dehydratase (FabZ)
   3-hydroxyglutaryl-ACP methyl ester -> Enoylglutaryl-ACP methyl ester + Water  (cytoplasm)

15. Enoyl-ACP-reductase (FabI)
   Enoylglutaryl-ACP methyl ester + proton + Nicotinamide adenine dinucleotide phosphate - reduced -> Glutaryl-ACP methyl ester + Nicotinamide adenine dinucleotide phosphate  (cytoplasm)

16. Glutaryl-ACP condensation catalyzed by FabB or FabF
   Glutaryl-ACP methyl ester + proton + Malonyl-[acyl-carrier protein] -> 3-ketopimeloyl-ACP methyl ester + acyl carrier protein + Carbon dioxide  (cytoplasm)

17. 3-ketoacyl-ACP-reductase (FabG)
   3-ketopimeloyl-ACP methyl ester + proton + Nicotinamide adenine dinucleotide phosphate - reduced -> 3-hydroxypimeloyl-ACP methyl ester + Nicotinamide adenine dinucleotide phosphate  (cytoplasm)

18. 3-hydroxyacyl-ACP-dehydratase (FabZ)
   3-hydroxypimeloyl-ACP methyl ester -> Enoylpimeloyl-ACP methyl ester + Water  (cytoplasm)

19. Enoyl-ACP-reductase (FabI)
   Enoylpimeloyl-ACP methyl ester + proton + Nicotinamide adenine dinucleotide phosphate - reduced -> Nicotinamide adenine dinucleotide phosphate + Pimeloyl-ACP methyl ester  (cytoplasm)

20. Cleavage of ester from pimeloyl-ACP methyl ester (BioH), EC 3.1.1.85
   Water + Pimeloyl-ACP methyl ester -> proton + methanol + Pimeloyl-ACP  (cytoplasm)
   Genes: 1331059.3.4058_4.peg